model_spneumoniaeR6 (BioSystemsUM/biomeneco): Spontaneous
Organism: an organism or community that the file does not name
3 reactions and 3 genes.

reaction | equation | compartment | EC | gene rule | PMID
(2S)-2-Isopropyl-3-oxosuccinate=>4-Methyl-2-oxopentanoate+CO2 | (2S)-2-Isopropyl-3-oxosuccinate => 4-Methyl-2-oxopentanoate + CO2 | inlasmic | 1.1.1.85 | leuB or spr1140 | -
2,5-Diaminopyrimidinenucleosidetriphosphate=>2,5-Diamino-6-(5'-triphosphoryl-3',4'-trihydroxy-2'-oxopentyl)-amino-4-oxopyrimidine | 2,5-Diaminopyrimidine nucleoside triphosphate => 2,5-Diamino-6-(5'-triphosphoryl-3',4'-trihydroxy-2'-oxopentyl)-amino-4-oxopyrimidine | inlasmic | 3.5.4.16 | folE | -
7,8-Dihydroneopterin3'-triphosphate+H2O<=>2,5-Diamino-6-(5'-triphosphoryl-3',4'-trihydroxy-2'-oxopentyl)-amino-4-oxopyrimidine | H2O + 7,8-Dihydroneopterin 3'-triphosphate <=> 2,5-Diamino-6-(5'-triphosphoryl-3',4'-trihydroxy-2'-oxopentyl)-amino-4-oxopyrimidine | inlasmic | 3.5.4.16 | folE | -